BF_RA_Cellulose (itsamit/BovineGut), a genome-scale metabolic model of an organism or community that the file does not name: subsystems with one or two reactions
The model file names no subsystems; reactions are grouped by the subsystem or pathway that their identifiers have in BiGG, VMH, KEGG or MetaCyc, so a group may be only a fragment of its pathway.

S-adenosyl-L-methionine cycle I
- S-Ribosylhomocysteine => Homocysteine + 4-5-dihydroxy-2-3-pentanedione in the c0ra. S ribosylhomocysteine lyase (EC 4.4.1.21), encoded by fig|6666666.1104744.peg.1740.
- S-Ribosylhomocysteine => Homocysteine + 4-5-dihydroxy-2-3-pentanedione in the c0bf. S ribosylhomocysteine lyase (EC 4.4.1.21), encoded by fig|6666666.1032887.peg.2556.

superpathway of purines degradation in plants
- Guanosine + H2O + H+ <=> NH3 + Xanthosine in the c0ra. Guanosine aminohydrolase (EC 3.5.4.15), encoded by fig|6666666.1104744.peg.2278.
- Guanosine + H2O + H+ <=> NH3 + Xanthosine in the c0bf. Guanosine aminohydrolase (EC 3.5.4.15), encoded by fig|6666666.1032887.peg.2289.

superpathway of (Kdo)2-lipid A biosynthesis
- D-Arabinose5-phosphate <=> D-Ribulose5-phosphate in the c0ra. D arabinose 5 phosphate aldose ketose isomerase (EC 5.3.1.13), encoded by fig|6666666.1104744.peg.2352.
- D-Arabinose5-phosphate <=> D-Ribulose5-phosphate in the c0bf. D arabinose 5 phosphate aldose ketose isomerase (EC 5.3.1.13), encoded by fig|6666666.1032887.peg.763.

(aminomethyl)phosphonate degradation
- H2O + PPi => 2 Phosphate + H+ in the c0ra. diphosphate phosphohydrolase (EC 3.6.1.1), encoded by fig|6666666.1104744.peg.221.
- H2O + PPi => 2 Phosphate + H+ in the c0bf. diphosphate phosphohydrolase (EC 3.6.1.1), encoded by fig|6666666.1032887.peg.384.

Phosphonate and phosphinate metabolism
- Ciliatine + CTP <=> CMPciliatine + PPi + H+ in the c0ra. CTP:ethanolamine-phosphate cytidylyltransferase (EC 2.7.7.14), encoded by fig|6666666.1104744.peg.3345.
- Ciliatine + CTP <=> CMPciliatine + PPi + H+ in the c0bf. CTP:ethanolamine-phosphate cytidylyltransferase (EC 2.7.7.14), encoded by fig|6666666.1032887.peg.2305.

2-deoxy-D-glucose 6-phosphate degradation
- 2-Deoxy-D-gluconate + NAD <=> 3-Dehydro-2-deoxy-D-gluconate + NADH + H+ in the c0ra. 2-deoxy-D-gluconate 3-dehydrogenase (EC 1.1.1.125), encoded by fig|6666666.1104744.peg.2356.
- 2-Deoxy-D-gluconate + NAD <=> 3-Dehydro-2-deoxy-D-gluconate + NADH + H+ in the c0bf. 2-deoxy-D-gluconate 3-dehydrogenase (EC 1.1.1.125), encoded by fig|6666666.1032887.peg.762.

pyruvate fermentation to opines
- beta-Alanopine + H2O + NAD <=> NADH + Pyruvate + H+ + beta-Alanine in the c0ra. N D 1 carboxyethyl beta alanine NAD plus oxidoreductase beta alanine forming (EC 1.5.1.26), encoded by fig|6666666.1104744.peg.2085.
- beta-Alanopine + H2O + NAD <=> NADH + Pyruvate + H+ + beta-Alanine in the c0bf. N D 1 carboxyethyl beta alanine NAD plus oxidoreductase beta alanine forming (EC 1.5.1.26), encoded by fig|6666666.1032887.peg.3035.

fructan biosynthesis
- 2 Sucrose <=> 1F-beta-D-Fructosylsucrose + D-Glucose in the c0ra. sucrose sucrose 1 beta D fructosyltransferase (EC 2.4.1.99), encoded by fig|6666666.1104744.peg.3126.
- 2 Sucrose <=> 1F-beta-D-Fructosylsucrose + D-Glucose in the c0bf. sucrose sucrose 1 beta D fructosyltransferase (EC 2.4.1.99), encoded by fig|6666666.1032887.peg.435.

citrate lyase activation
- ATP + Dephospho-CoA <=> 2'-(5''-triphosphoribosyl)-3'-dephospho-CoA + Adenine in the c0ra. ATP 3 dephospho CoA 5 triphosphoribosyltransferase (EC 2.4.2.52, 2.7.8.25), encoded by fig|6666666.1104744.peg.1275.
- ATP + Dephospho-CoA <=> 2'-(5''-triphosphoribosyl)-3'-dephospho-CoA + Adenine in the c0bf. ATP 3 dephospho CoA 5 triphosphoribosyltransferase (EC 2.4.2.52, 2.7.8.25), encoded by fig|6666666.1032887.peg.1417.

Clavulanic acid biosynthesis
- L-Arginine + Glyceraldehyde3-phosphate <=> L-N2-(2-Carboxyethyl)arginine + Phosphate + H+ in the c0ra. rxn03762 (EC 2.5.1.66), encoded by fig|6666666.1104744.peg.2774 or fig|6666666.1104744.peg.3304.
- L-Arginine + Glyceraldehyde3-phosphate <=> L-N2-(2-Carboxyethyl)arginine + Phosphate + H+ in the c0bf. rxn03762 (EC 2.5.1.66), encoded by fig|6666666.1032887.peg.1921.

succinoglycan biosynthesis
- UDP-galactose + Undecaprenylphosphate <=> alpha-D-Galactosyl-diphosphoundecaprenol + UMP in the c0ra. UDP galactose:undecaprenyl-phosphate galactose phosphotransferase (EC 2.7.8.6), encoded by fig|6666666.1104744.peg.427 or fig|6666666.1104744.peg.3892 or fig|6666666.1104744.peg.3185.
- UDP-galactose + Undecaprenylphosphate <=> alpha-D-Galactosyl-diphosphoundecaprenol + UMP in the c0bf. UDP galactose:undecaprenyl-phosphate galactose phosphotransferase (EC 2.7.8.6), encoded by fig|6666666.1032887.peg.1344 or fig|6666666.1032887.peg.2063 or fig|6666666.1032887.peg.2962.

Indole alkaloid biosynthesis
- 16-Methoxy-2,3-dihydro-3-hydroxytabersonine + S-Adenosyl-L-methionine <=> Deacetoxyvindoline + S-Adenosyl-homocysteine + H+ in the c0ra. S Adenosyl L methionine 16 methoxy 2 3 dihydro 3 hydroxytabersonine N methyltransferase (EC 2.1.1.99), encoded by fig|6666666.1104744.peg.2735.
- 16-Methoxy-2,3-dihydro-3-hydroxytabersonine + S-Adenosyl-L-methionine <=> Deacetoxyvindoline + S-Adenosyl-homocysteine + H+ in the c0bf. S Adenosyl L methionine 16 methoxy 2 3 dihydro 3 hydroxytabersonine N methyltransferase (EC 2.1.1.99), encoded by fig|6666666.1032887.peg.836.

rubber biosynthesis
- Isopentenyldiphosphate + Farnesyldiphosphate => trans,trans,cis-Geranylgeranyl diphosphate + PPi + H+ in the c0ra. Farnesyl diphosphate Isopentenyl diphosphate farnesyl cistransferase (EC 2.5.1.-), encoded by fig|6666666.1104744.peg.2298.
- Isopentenyldiphosphate + Farnesyldiphosphate => trans,trans,cis-Geranylgeranyl diphosphate + PPi + H+ in the c0bf. Farnesyl diphosphate Isopentenyl diphosphate farnesyl cistransferase (EC 2.5.1.-), encoded by fig|6666666.1032887.peg.3337.

sophoraflavanone G biosynthesis
- DMAPP + Leachianone G <=> Sophoraflavanone G + PPi + H+ in the c0ra. dimethylallyl-diphosphate:leachianone-G 2''-dimethylallyltransferase (EC 2.5.1.71), encoded by fig|6666666.1104744.peg.2156.
- Leachianone G + DMAPP <=> Sophoraflavanone G + PPi + H+ in the c0bf. dimethylallyl-diphosphate:leachianone-G 2''-dimethylallyltransferase (EC 2.5.1.71), encoded by fig|6666666.1032887.peg.1100.

Polyketide sugar unit biosynthesis
- dTDP-4-oxo-2,6-dideoxy-D-glucose <=> dTDP-4-oxo-2,6-dideoxy-L-mannose in the c0ra. dTDP-4-oxo-2,6-dideoxy-D-glucose 3,5-epimerase (EC 5.1.3.-), encoded by fig|6666666.1104744.peg.440.
- dTDP-4-oxo-2,6-dideoxy-D-glucose <=> dTDP-4-oxo-2,6-dideoxy-L-mannose in the c0bf. dTDP-4-oxo-2,6-dideoxy-D-glucose 3,5-epimerase (EC 5.1.3.-), encoded by fig|6666666.1032887.peg.2914.

superpathway of phospholipid biosynthesis II (plants)
- N-Methylethanolamine phosphate + CTP <=> CDP-N-methylethanolamine + PPi in the c0ra. CTP:N-methylethanolamine-phosphate cytidylyltransferase (EC 2.7.7.57), encoded by fig|6666666.1104744.peg.3240 or fig|6666666.1104744.peg.3242 or fig|6666666.1104744.peg.1699.
- N-Methylethanolamine phosphate + CTP <=> CDP-N-methylethanolamine + PPi in the c0bf. CTP:N-methylethanolamine-phosphate cytidylyltransferase (EC 2.7.7.57), encoded by fig|6666666.1032887.peg.1892.

ATP biosynthesis
- ADP [c0ra] + Phosphate [c0ra] + 4 H+ [extracellular space] => H2O [c0ra] + ATP [c0ra] + 3 H+ [c0ra]. F1 ATPase (EC 3.6.3.14, 7.1.2.2), encoded by (fig|6666666.1104744.peg.313) and unknown gene and (fig|6666666.1104744.peg.312) and (fig|6666666.1104744.peg.314) and unknown gene and (fig|6666666.1104744.peg.315) and unknown gene and (fig|6666666.1104744.peg.311) and unknown gene. Closed in the default model.
- ADP [c0bf] + Phosphate [c0bf] + 4 H+ [extracellular space] <=> H2O [c0bf] + ATP [c0bf] + 3 H+ [c0bf]. F1 ATPase (EC 3.6.3.14, 7.1.2.2), encoded by unknown genes and (fig|6666666.1032887.peg.3634 or fig|6666666.1032887.peg.3278) and unknown gene and (fig|6666666.1032887.peg.3277) and (fig|6666666.1032887.peg.3632 or fig|6666666.1032887.peg.3280) and (fig|6666666.1032887.peg.3631 or fig|6666666.1032887.peg.3281) and unknown gene and (fig|6666666.1032887.peg.3279 or fig|6666666.1032887.peg.3633).

Biotin metabolism
- 8-Amino-7-oxononanoate + S-Adenosyl-L-methionine <=> 7-8-Diaminononanoate + S-Adenosyl-4-methylthio-2-oxobutanoate in the c0ra. S-Adenosyl-L-methionine:8-amino-7-oxononanoate aminotransferase (EC 2.6.1.62), encoded by fig|6666666.1104744.peg.1834.

Penicillin and cephalosporin biosynthesis
- Penam + H2O <=> Penicilloic acid + H+ in the c0ra. Penicillin hydrolase (EC 3.5.2.6), encoded by fig|6666666.1104744.peg.3159.
- Penam + H2O <=> Penicilloic acid + H+ in the c0bf. Penicillin hydrolase (EC 3.5.2.6), encoded by fig|6666666.1032887.peg.987 or fig|6666666.1032887.peg.253.

Caprolactam degradation
- Cyclohexanamine + H2O + O2 <=> NH3 + H2O2 + Cyclohexanone in the c0ra. Cyclohexylamine:oxygen oxidoreductase (deaminating) (EC 1.4.3.12), encoded by fig|6666666.1104744.peg.3374.
- Cyclohexanamine + H2O + O2 <=> Cyclohexanone + NH3 + H2O2 in the c0bf. Cyclohexylamine:oxygen oxidoreductase (deaminating) (EC 1.4.3.12), encoded by fig|6666666.1032887.peg.3538.

Lipopolysaccharide biosynthesis
- KDO + CTP => CMP-KDO + PPi + H+ in the c0ra. CTP:3-deoxy-D-manno-octulosonate cytidylyltransferase (EC 2.7.7.38), encoded by fig|6666666.1104744.peg.2297.
- KDO + CTP => CMP-KDO + PPi + H+ in the c0bf. CTP:3-deoxy-D-manno-octulosonate cytidylyltransferase (EC 2.7.7.38), encoded by fig|6666666.1032887.peg.3338.

lactose degradation II
- 3-Ketolactose + H2O <=> 3-Keto-beta-D-galactose + beta-D-Glucose in the c0ra. 3-Ketolactose galactohydrolase (EC 3.2.1.23), encoded by fig|6666666.1104744.peg.3674 or fig|6666666.1104744.peg.2919 or fig|6666666.1104744.peg.224 or fig|6666666.1104744.peg.1811 or fig|6666666.1104744.peg.1139 or fig|6666666.1104744.peg.3015.
- 3-Ketolactose + H2O <=> 3-Keto-beta-D-galactose + beta-D-Glucose in the c0bf. 3-Ketolactose galactohydrolase (EC 3.2.1.23), encoded by fig|6666666.1032887.peg.135 or fig|6666666.1032887.peg.2567 or fig|6666666.1032887.peg.405 or fig|6666666.1032887.peg.2198 or fig|6666666.1032887.peg.133 or fig|6666666.1032887.peg.293 or fig|6666666.1032887.peg.1157 or fig|6666666.1032887.peg.257 or fig|6666666.1032887.peg.1166 or fig|6666666.1032887.peg.291 or fig|6666666.1032887.peg.1806 or fig|6666666.1032887.peg.3127 or fig|6666666.1032887.peg.614 or fig|6666666.1032887.peg.905 or fig|6666666.1032887.peg.3295 or fig|6666666.1032887.peg.3066.

Toluene degradation
- (Hydroxymethylphenyl)succinyl-CoA + NAD <=> Benzoylsuccinyl-CoA + NADH + H+ in the c0ra. (3S)-3-Hydroxyacyl-CoA:NAD+ oxidoreductase (EC 1.1.1.35), encoded by fig|6666666.1104744.peg.2092.

Carotenoid biosynthesis
- Violaxanthin <=> Neoxanthin in the c0ra. violaxanthin-neoxanthin isomerase (epoxide-opening) (EC 5.3.99.9), encoded by fig|6666666.1104744.peg.98.
- 9'-cis-Neoxanthin <=> 9-cis-Violaxanthin in the c0ra. violaxanthin neoxanthin isomerase epoxide opening (EC 5.3.99.9), encoded by fig|6666666.1104744.peg.98.

ophiobolin F biosynthesis
- Isopentenyldiphosphate + Geranylgeranyl diphosphate => pendp + PPi + H+ in the c0ra. geranylgeranyl diphosphate isopentenyl diphosphate transtransferase (EC 2.5.1.81), encoded by fig|6666666.1104744.peg.343.
- Isopentenyldiphosphate + Geranylgeranyl diphosphate => pendp + PPi + H+ in the c0bf. geranylgeranyl diphosphate isopentenyl diphosphate transtransferase (EC 2.5.1.81), encoded by fig|6666666.1032887.peg.2249.

aerobic respiration I (cytochrome c)
- Fumarate + Ubiquinol-8 => Succinate + Ubiquinone-8 in the c0ra. fumarate reductase complex ie FRD involved in anaerobic respiration repressed in aerobic respiration (EC 1.3.5.1, 1.3.99.1), encoded by unknown genes and (fig|6666666.1104744.peg.2427) and unknown gene.
- Succinate + Ubiquinone-8 <=> Fumarate + Ubiquinol-8 in the c0bf. fumarate reductase complex (i.e. FRD, involved in anaerobic respiration, repressed in aerobic respiration) (EC 1.3.5.1, 1.3.99.1), no gene assigned.

Metabolism of xenobiotics by cytochrome P450
- Chloral hydrate + NADH + H+ <=> Trichloroethanol + H2O + NAD in the c0ra. Trichloroethanol:NAD+ oxidoreductase (EC 1.1.1.1), encoded by fig|6666666.1104744.peg.3680 or fig|6666666.1104744.peg.3371 or fig|6666666.1104744.peg.3437.
- Chloral hydrate + NADH + H+ <=> Trichloroethanol + H2O + NAD in the c0bf. Trichloroethanol:NAD+ oxidoreductase (EC 1.1.1.1), encoded by fig|6666666.1032887.peg.578 or fig|6666666.1032887.peg.3597.

L-lysine biosynthesis V
- N2-Acetyl-L-aminoadipyl-delta-phosphate + NADPH + H+ => N2-Acetyl-L-aminoadipate semialdehyde + NADP + Phosphate in the c0ra. rxn04658 (EC 1.2.1.-), encoded by fig|6666666.1104744.peg.2404.
- N2-Acetyl-L-aminoadipyl-delta-phosphate + NADPH + H+ => N2-Acetyl-L-aminoadipate semialdehyde + NADP + Phosphate in the c0bf. rxn04658 (EC 1.2.1.-), encoded by fig|6666666.1032887.peg.18.

Sesquiterpenoid and triterpenoid biosynthesis
- Farnesyldiphosphate <=> alpha-Farnesene + PPi + H+ in the c0ra. 2E 6E farnesyl diphosphate lyase 3E 6E alpha farnesene forming (EC 4.2.3.46), encoded by fig|6666666.1104744.peg.411.
- Farnesyldiphosphate <=> alpha-Farnesene + PPi + H+ in the c0bf. 2E 6E farnesyl diphosphate lyase 3E 6E alpha farnesene forming (EC 4.2.3.46), encoded by fig|6666666.1032887.peg.41.

Carbon fixation pathways in prokaryotes
- Fumarate + FADH2 => FAD + Succinate + H+ in the c0ra. Succinate:(acceptor) oxidoreductase (EC 1.3.99.1), encoded by fig|6666666.1104744.peg.2427.

sedoheptulose bisphosphate bypass
- ATP + Sedoheptulose7-phosphate <=> ADP + H+ + Sedoheptulose 1,7-bisphosphate in the c0ra. ATP:Sedoheptulose 7-phosphate 1-phosphotransferase (EC 2.7.1.11), encoded by fig|6666666.1104744.peg.2678 or fig|6666666.1104744.peg.460 or fig|6666666.1104744.peg.1779.
- ATP + Sedoheptulose7-phosphate <=> ADP + H+ + Sedoheptulose 1,7-bisphosphate in the c0bf. ATP:Sedoheptulose 7-phosphate 1-phosphotransferase (EC 2.7.1.11), encoded by fig|6666666.1032887.peg.3911 or fig|6666666.1032887.peg.3004 or fig|6666666.1032887.peg.1574.

L-cysteine degradation III
- HCN + Mercaptopyruvate <=> Thiocyanate + Pyruvate + H+ in the c0ra. 3-mercaptopyruvate:cyanide sulfurtransferase (EC 2.8.1.2), encoded by fig|6666666.1104744.peg.1836.

Monoterpenoid biosynthesis
- H2O + Geranyldiphosphate <=> Linalool + PPi + H+ in the c0ra. geranyl-diphosphate diphosphate-lyase [(3R)-linalool-forming] (EC 4.2.3.26), encoded by fig|6666666.1104744.peg.499.
- H2O + Geranyldiphosphate <=> Linalool + PPi + H+ in the c0bf. geranyl-diphosphate diphosphate-lyase [(3R)-linalool-forming] (EC 4.2.3.26), encoded by fig|6666666.1032887.peg.521 or fig|6666666.1032887.peg.1108.

2'-deoxymugineic acid phytosiderophore biosynthesis
- 3 S-Adenosyl-L-methionine <=> Nicotianamine + 4 H+ + 3 5-Methylthioadenosine in the c0ra. S adenosyl L methionine S adenosyl L methionine 3 amino 3 carboxypropyltransferase (EC 2.5.1.43), encoded by fig|6666666.1104744.peg.2042 or fig|6666666.1104744.peg.88 or fig|6666666.1104744.peg.2106.
- 3 S-Adenosyl-L-methionine <=> Nicotianamine + 4 H+ + 3 5-Methylthioadenosine in the c0bf. S adenosyl L methionine S adenosyl L methionine 3 amino 3 carboxypropyltransferase (EC 2.5.1.43), encoded by fig|6666666.1032887.peg.3145.

L-leucine degradation I
- NAD + CoA + 4MOP => CO2 + NADH + Isovaleryl-CoA in the c0ra. 4 methyl 2 oxopentanoate NAD plus oxidoreductase CoA mehtylpropanoylating (EC 1.2.1.25), encoded by unknown gene.
- NAD + CoA + 4MOP => CO2 + Isovaleryl-CoA + NADH in the c0bf. 4 methyl 2 oxopentanoate NAD plus oxidoreductase CoA mehtylpropanoylating (EC 1.2.1.25), encoded by unknown gene.

superpathway of ergosterol biosynthesis I
- Supraene + H+ + NADP + 2 PPi => 2 Farnesyldiphosphate + NADPH in the c0ra. Squalene synthase (EC 2.5.1.21), encoded by unknown gene.

enterobacterial common antigen biosynthesis
- UDP-N-acetylglucosamine + Undecaprenylphosphate => Undecaprenyl diphospho N-acetyl-glucosamine + UMP in the c0ra. UDP N acetyl D glucosamine undecaprenyl phosphate N acetyl D glucosamine phosphotransferase (EC 2.7.8.33), encoded by unknown gene.
- Undecaprenylphosphate + UDP-N-acetylglucosamine => UMP + Undecaprenyl diphospho N-acetyl-glucosamine in the c0bf. UDP N acetyl D glucosamine undecaprenyl phosphate N acetyl D glucosamine phosphotransferase (EC 2.7.8.33), encoded by unknown gene.

poly(ribitol phosphate) wall teichoic acid biosynthesis I (B. subtilis)
- UDP-N-acetyl-D-mannosamine + Undecaprenyl diphospho N-acetyl-glucosamine => UDP + N-Acetyl-beta-D-mannosaminyl-1,4-N-acetyl-D- glucosaminyldiphosphoundecaprenol in the c0ra. UDP N acetyl D mannosamine N acetyl beta D glucosaminyldiphosphoundecaprenol beta 1 4 N acetylmannosaminyltransferase (EC 2.4.1.187), encoded by unknown gene.
- UDP-N-acetyl-D-mannosamine + Undecaprenyl diphospho N-acetyl-glucosamine <=> N-Acetyl-beta-D-mannosaminyl-1,4-N-acetyl-D- glucosaminyldiphosphoundecaprenol + UDP in the c0bf. UDP N acetyl D mannosamine N acetyl beta D glucosaminyldiphosphoundecaprenol beta 1 4 N acetylmannosaminyltransferase (EC 2.4.1.187), encoded by fig|6666666.1032887.peg.2951.

superpathway of branched chain amino acid biosynthesis
- (2R)-2,3-dihydroxy-3-methylbutanoate + NADP <=> NADPH + H+ + (2S)-2-hydroxy-2-methyl-3-oxobutanoate in the c0ra. (R)-2,3-Dihydroxy-3-methylbutanoate:NADP+ oxidoreductase (isomerizing) (EC 1.1.1.86), no gene assigned.
- NADP + (2R)-2,3-dihydroxy-3-methylbutanoate <=> (2S)-2-hydroxy-2-methyl-3-oxobutanoate + NADPH + H+ in the c0bf. (R)-2,3-Dihydroxy-3-methylbutanoate:NADP+ oxidoreductase (isomerizing) (EC 1.1.1.86), no gene assigned.

L-methionine biosynthesis II (plants)
- L-Cysteine + O-Phospho-L-homoserine <=> (2R)-2-azaniumyl-4-{[(2R)-2-azaniumyl-2-carboxylatoethyl]sulfanyl}butanoate + Phosphate in the c0ra. CYSPH-RXN (EC 2.5.1.-), no gene assigned.

iron reduction and absorption
- NAD + H+ + 2 Fe2+ => NADH + 2 fe3 in the c0ra. Fe2+:NAD+ oxidoreductase (EC 1.16.1.7), no gene assigned. Closed in the default model.

methylglyoxal degradation VI
- NAD + (R)-1,2-Propanediol <=> NADH + D-Lactaldehyde + H+ in the c0bf. Propane 1 2 diol NAD plus oxidoreductase (EC 1.1.1.77), encoded by fig|6666666.1032887.peg.518.

Ethylbenzene degradation
- 2-Hydroxy-6-oxo-octa-2,4-dienoate + H2O <=> Propionate + Oxopent-4-enoate + H+ in the c0bf. 2-Hydroxy-6-oxo-octa-2,4-dienoate acylhydrolase (EC 3.7.1.-), encoded by fig|6666666.1032887.peg.2174.

Selenocompound metabolism
- Selenate + ATP <=> Adenylylselenate + PPi + H+ in the c0bf. ATP selenate adenylyltransferase (EC 2.7.7.4), encoded by fig|6666666.1032887.peg.1394.

acetyl-CoA fermentation to butanoate II
- 3-Hydroxybutanoyl-CoA + NADP <=> NADPH + 2 H+ + Acetoacetyl-CoA in the c0bf. (S)-3-Hydroxybutanoyl-CoA:NADP+ oxidoreductase (EC 1.1.1.157, 1.1.1.36), encoded by fig|6666666.1032887.peg.3544.

DDT degradation
- 6-Oxo-2-hydroxy-7-(4'-chlorophenyl)-3,8,8-trichloroocta-2E,4E,7E- trienoate + H2O <=> 2-(4'-Chlorophenyl)-3,3-dichloropropenoate + 2-Hydroxy-3-chloropenta-2,4-dienoate + H+ in the c0bf. rxn06905 (EC 3.7.1.-), encoded by fig|6666666.1032887.peg.2174.

Phenylpropanoid biosynthesis
- beta-D-Glucosyl-2-coumarinate + H2O <=> 2-Coumarinate + D-Glucose in the c0bf. beta-D-Glucosyl-2-coumarinate glucohydrolase (EC 3.2.1.21), encoded by fig|6666666.1032887.peg.3240.

Tropane, piperidine and pyridine alkaloid biosynthesis
- Pseudotropine + Acetyl-CoA <=> Acetylpseudotropine + CoA in the c0bf. acetyl-CoA:pseudotropine O-acetyltransferase (EC 2.3.1.186), encoded by fig|6666666.1032887.peg.2594.

galactitol degradation
- NAD + Galactitol 1-phosphate <=> L-Tagatose 6-phosphate + NADH in the c0bf. galactitol-1-phosphate:NAD+ oxidoreductase (EC 1.1.1.251), encoded by fig|6666666.1032887.peg.1817.

Dioxin degradation
- 2-Hydroxy-6-oxo-(2'-aminophenyl)-hexa-2,4-dienoate + H2O <=> H+ + Anthranilate + Oxopent-4-enoate in the c0bf. 2-Hydroxy-6-oxo-(2'-aminophenyl)-hexa-2,4-dienoate benzoylhydrolase (EC 3.7.1.-, 3.7.1.13), encoded by fig|6666666.1032887.peg.2174.

arsenic detoxification (mammals)
- Arsenite [c0bf] <=> Arsenite [extracellular space]. arsenite transporter via uniport, encoded by fig|6666666.1032887.peg.453.

L-isoleucine degradation I
- 3MOP + NAD + CoA => NADH + CO2 + 2-Methylbutyryl-CoA in the c0bf. S 3 methyl 2 oxopentanoate NAD plus 2 oxidoreductase CoA methylbutanoylating (EC 1.2.1.-, 1.2.1.25), encoded by unknown gene.

4-aminobutanoate degradation V
- 4-Hydroxybutyryl-CoA <=> H2O + Crotonyl-CoA in the c0bf. Unknown_Rxn (EC 4.2.1.120), no gene assigned.